KBase model GCF_000300455.3: Glycerophospholipid metabolism
Organism: Kosakonia sacchari SP1
112 reactions and 23 genes.
The model file names no subsystems; reactions are grouped by the subsystem or pathway that their identifiers have in BiGG, VMH, KEGG or MetaCyc, so a group may be only a fragment of its pathway.

1. Lysophospholipase L1 (2-acylglycerophosphoethanolamine, n-C16:1) (periplasm) (rxn08807_c0), EC 3.1.1.5
   H2O + 1-Acyl-sn-glycero-3-phosphoethanolamine hexadec-9-enoyl <=> H+ + Glycerophosphoethanolamine + hexadecenoate  (cytosol)
   Genes: (C813_RS28360 and C813_RS35205) or pldB

2. Lysophospholipase L2 (2-acylglycerophosphoethanolamine, n-C12:0) (rxn08838_c0), EC 3.1.1.5
   H2O + 2-Acyl-sn-glycero-3-phosphoethanolamine dodecanoyl <=> H+ + Glycerophosphoethanolamine + ddca  (cytosol)
   Genes: (C813_RS28360 and C813_RS35205) or pldB

3. Lysophospholipase L1 (2-acylglycerophosphoethanolamine, n-C18:1) (periplasm) (rxn08809_c0), EC 3.1.1.5
   H2O + L-2-Lysophosphatidylethanolamine <=> H+ + Glycerophosphoethanolamine + octadecenoate  (cytosol)
   Genes: (C813_RS28360 and C813_RS35205) or pldB

4. Lysophospholipase L2 (2-acylglycerophosphoethanolamine, n-C16:0) (rxn08841_c0), EC 3.1.1.5
   H2O + 2-Acyl-sn-glycero-3-phosphoethanolamine (n-C16:0) <=> H+ + Palmitate + Glycerophosphoethanolamine  (cytosol)
   Genes: (C813_RS28360 and C813_RS35205) or pldB

5. Lysophospholipase L1 (2-acylglycerophosphotidate, n-C16:0) (periplasm) (rxn08799_c0), EC 3.1.1.5
   H2O + 1-hexadecanoyl-sn-glycerol 3-phosphate <=> 2 H+ + Glycerol-3-phosphate + Palmitate  (cytosol)
   Genes: (C813_RS28360 and C813_RS35205) or pldB

6. Lysophospholipase L2 (2-acylglycerophosphotidate, n-C12:0) (rxn08817_c0), EC 3.1.1.5
   H2O + 2-dodecanoyl-sn-glycerol 3-phosphate <=> 2 H+ + Glycerol-3-phosphate + ddca  (cytosol)
   Genes: (C813_RS28360 and C813_RS35205) or pldB

7. Lysophospholipase L1 (2-acylglycerophosphotidate, n-C12:0) (periplasm) (rxn08796_c0), EC 3.1.1.5
   H2O + 1-dodecanoyl-sn-glycerol 3-phosphate <=> H+ + Glycerol-3-phosphate + ddca  (cytosol)
   Genes: (C813_RS28360 and C813_RS35205) or pldB

8. Lysophospholipase L2 (2-acylglycerophosphotidate, n-C18:1) (rxn08823_c0), EC 3.1.1.5
   H2O + 2-octadec-11-enoyl-sn-glycerol 3-phosphate <=> 2 H+ + Glycerol-3-phosphate + octadecenoate  (cytosol)
   Genes: (C813_RS28360 and C813_RS35205) or pldB

9. Lysophospholipase L1 (2-acylglycerophosphotidate, n-C18:1) (periplasm) (rxn08802_c0), EC 3.1.1.5
   H2O + 1-octadec-11-enoyl-sn-glycerol 3-phosphate <=> 2 H+ + Glycerol-3-phosphate + octadecenoate  (cytosol)
   Genes: (C813_RS28360 and C813_RS35205) or pldB

10. sn-Glycerol-3-phosphate:NADP+ 2-oxidoreductase (rxn00612_c0), EC 1.1.1.94
   NADP + Glycerol-3-phosphate <=> NADPH + H+ + Glycerone-phosphate  (cytosol)
   Genes: gpsA

11. sn-Glycerol-3-phosphate:NAD+ 2-oxidoreductase (rxn00611_c0), EC 1.1.1.8, 1.1.1.94
   NAD + Glycerol-3-phosphate <=> NADH + H+ + Glycerone-phosphate  (cytosol)
   Genes: gpsA

12. sn-Glycerol-3-phosphate:(acceptor) 2-oxidoreductase (rxn00616_c0), EC 1.1.5.3, 1.1.99.5
   FAD + H+ + Glycerol-3-phosphate <=> Glycerone-phosphate + FADH2  (cytosol)
   Genes: glpB or glpD or glpA

13. glycerol-3-phosphate acyltransferase (C18:0) (rxn08551_c0), EC 2.3.1.15
   H+ + Glycerol-3-phosphate + Octadecanoyl-ACP => ACP + 1-octadecanoyl-sn-glycerol 3-phosphate  (cytosol)
   Genes: plsB or plsY

14. Lysophospholipase L1 (2-acylglycerophosphotidate, n-C18:0) (periplasm) (rxn08801_c0), EC 3.1.1.5
   H2O + 1-octadecanoyl-sn-glycerol 3-phosphate <=> H+ + Glycerol-3-phosphate + ocdca  (cytosol)
   Genes: (C813_RS28360 and C813_RS35205) or pldB

15. Phosphatidylglycerol synthase (n-C16:0) (rxn09111_c0), EC 2.7.8.5
   Glycerol-3-phosphate + CDP-1,2-dihexadecanoylglycerol <=> CMP + Phosphatidylglycerophosphate dihexadecanoyl  (cytosol)
   Genes: pgsA

16. phosphatidylglycerol phosphate phosphatase (n-C16:0) (rxn09104_c0), EC 3.1.3.27
   H2O + Phosphatidylglycerophosphate dihexadecanoyl => Phosphate + H+ + Phosphatidylglycerol dihexadecanoyl  (cytosol)
   Genes: pgpA or pgpB

17. Phosphatidylglycerol synthase (n-C18:1) (rxn09114_c0), EC 2.7.8.5
   Glycerol-3-phosphate + CDP-1,2-dioctadec-11-enoylglycerol <=> CMP + Phosphatidylglycerophosphate dioctadec-11-enoyl  (cytosol)
   Genes: pgsA

18. phosphatidylglycerol phosphate phosphatase (n-C18:1) (rxn09107_c0), EC 3.1.3.27
   H2O + Phosphatidylglycerophosphate dioctadec-11-enoyl => Phosphate + H+ + Phosphatidylglycerol dioctadec-11-enoyl  (cytosol)
   Genes: pgpA or pgpB

19. Lysophospholipase L2 (2-acylglycerophosphotidate, n-C18:0) (rxn08822_c0), EC 3.1.1.5
   H2O + 2-octadecanoyl-sn-glycerol 3-phosphate <=> 2 H+ + Glycerol-3-phosphate + ocdca  (cytosol)
   Genes: (C813_RS28360 and C813_RS35205) or pldB

20. Lysophospholipase L2 (2-acylglycerophosphotidate, n-C16:1) (rxn08821_c0), EC 3.1.1.5
   H2O + 2-hexadec-9-enoyl-sn-glycerol 3-phosphate <=> 2 H+ + Glycerol-3-phosphate + hexadecenoate  (cytosol)
   Genes: (C813_RS28360 and C813_RS35205) or pldB

21. glycerol-3-phosphate acyltransferase (C12:0) (rxn08546_c0), EC 2.3.1.15
   Glycerol-3-phosphate + Dodecanoyl-ACP => ACP + 1-dodecanoyl-sn-glycerol 3-phosphate  (cytosol)
   Genes: plsB or plsY

22. 1-tetradecanoyl-sn-glycerol 3-phosphate O-acyltransferase (n-C12:0) (rxn08083_c0), EC 2.3.1.51
   H+ + Dodecanoyl-ACP + 1-dodecanoyl-sn-glycerol 3-phosphate => ACP + 1,2-didodecanoyl-sn-glycerol 3-phosphate  (cytosol)
   Genes: plsC

23. CDP-diacylglycerol synthetase (n-C12:0) (rxn08306_c0), EC 2.7.7.41
   CTP + 1,2-didodecanoyl-sn-glycerol 3-phosphate <=> PPi + H+ + CDP-1,2-didodecanoylglycerol  (cytosol)
   Genes: cdsA

24. Phosphatidylserine syntase (n-C12:0) (rxn09205_c0), EC 2.7.8.8
   L-Serine + CDP-1,2-didodecanoylglycerol => CMP + 2 H+ + phosphatidylserine didodecanoyl  (cytosol)
   Genes: pssA

25. Phosphatidylserine decarboxylase (n-C12:0) (rxn09197_c0), EC 4.1.1.65
   2 H+ + phosphatidylserine didodecanoyl <=> CO2 + phosphatidylethanolamine didodecanoyl  (cytosol)
   Genes: asd

26. CDP-Diacylglycerol pyrophostatase (n-C12:0) (rxn08199_c0), EC 3.6.1.26
   H2O + CDP-1,2-didodecanoylglycerol => CMP + H+ + 1,2-didodecanoyl-sn-glycerol 3-phosphate  (cytosol)
   Genes: C813_RS45550

27. diacylglycerol kinase (n-C12:0) (rxn08294_c0), EC 2.7.1.107
   ATP + 1,2-Diacyl-sn-glycerol didodecanoyl <=> ADP + 1,2-didodecanoyl-sn-glycerol 3-phosphate  (cytosol)
   Genes: C813_RS33190 and C813_RS44500

28. Phosphatidylglycerol synthase (n-C12:0) (rxn09108_c0), EC 2.7.8.5
   Glycerol-3-phosphate + CDP-1,2-didodecanoylglycerol <=> CMP + Phosphatidylglycerophosphate didodecanoyl  (cytosol)
   Genes: pgsA

29. phosphatidylglycerol phosphate phosphatase (n-C14:0) (rxn09101_c0), EC 3.1.3.27
   H2O + Phosphatidylglycerophosphate didodecanoyl => Phosphate + H+ + Phosphatidylglycerol didodecanoyl  (cytosol)
   Genes: pgpA or pgpB

30. Phosphatidylglycerol synthase (n-C18:0) (rxn09113_c0), EC 2.7.8.5
   Glycerol-3-phosphate + CDP-1,2-dioctadecanoylglycerol <=> CMP + Phosphatidylglycerophosphate dioctadecanoyl  (cytosol)
   Genes: pgsA

31. phosphatidylglycerol phosphate phosphatase (n-C18:0) (rxn09106_c0), EC 3.1.3.27
   H2O + Phosphatidylglycerophosphate dioctadecanoyl => Phosphate + H+ + Phosphatidylglycerol dioctadecanoyl  (cytosol)
   Genes: pgpA or pgpB

32. Lysophospholipase L2 (2-acylglycerophosphotidate, n-C16:0) (rxn08820_c0), EC 3.1.1.5
   H2O + 2-hexadecanoyl-sn-glycerol 3-phosphate <=> 2 H+ + Glycerol-3-phosphate + Palmitate  (cytosol)
   Genes: (C813_RS28360 and C813_RS35205) or pldB

33. glycerol-3-phosphate acyltransferase (C14:0) (rxn08547_c0), EC 2.3.1.15
   Glycerol-3-phosphate + Myristoyl-ACP => ACP + 1-tetradecanoyl-sn-glycerol 3-phosphate  (cytosol)
   Genes: plsB or plsY

34. 1-tetradecanoyl-sn-glycerol 3-phosphate O-acyltransferase (n-C14:0) (rxn08084_c0), EC 2.3.1.51
   H+ + Myristoyl-ACP + 1-tetradecanoyl-sn-glycerol 3-phosphate => ACP + 1,2-ditetradecanoyl-sn-glycerol 3-phosphate  (cytosol)
   Genes: plsC

35. CDP-diacylglycerol synthetase (n-C14:0) (rxn08307_c0), EC 2.7.7.41
   CTP + 1,2-ditetradecanoyl-sn-glycerol 3-phosphate <=> PPi + H+ + CDP-1,2-ditetradecanoylglycerol  (cytosol)
   Genes: cdsA

36. Phosphatidylserine syntase (n-C14:0) (rxn09206_c0), EC 2.7.8.8
   L-Serine + CDP-1,2-ditetradecanoylglycerol => CMP + 2 H+ + phosphatidylserine ditetradecanoyl  (cytosol)
   Genes: pssA

37. Phosphatidylserine decarboxylase (n-C14:0) (rxn09198_c0), EC 4.1.1.65
   2 H+ + phosphatidylserine ditetradecanoyl <=> CO2 + phosphatidylethanolamine ditetradecanoyl  (cytosol)
   Genes: asd

38. CDP-Diacylglycerol pyrophostatase (n-C14:0) (rxn08200_c0), EC 3.6.1.26
   H2O + CDP-1,2-ditetradecanoylglycerol => CMP + H+ + 1,2-ditetradecanoyl-sn-glycerol 3-phosphate  (cytosol)
   Genes: C813_RS45550

39. diacylglycerol kinase (n-C14:0) (rxn08295_c0), EC 2.7.1.107
   ATP + 1,2-Diacyl-sn-glycerol ditetradecanoyl <=> ADP + 1,2-ditetradecanoyl-sn-glycerol 3-phosphate  (cytosol)
   Genes: C813_RS33190 and C813_RS44500

40. Phosphatidylglycerol synthase (n-C14:0) (rxn09109_c0), EC 2.7.8.5
   Glycerol-3-phosphate + CDP-1,2-ditetradecanoylglycerol <=> CMP + Phosphatidylglycerophosphate ditetradecanoyl  (cytosol)
   Genes: pgsA

41. phosphatidylglycerol phosphate phosphatase (n-C14:0) (rxn09102_c0), EC 3.1.3.27
   H2O + Phosphatidylglycerophosphate ditetradecanoyl => Phosphate + H+ + Phosphatidylglycerol ditetradecanoyl  (cytosol)
   Genes: pgpA or pgpB

42. Lysophospholipase L1 (2-acylglycerophosphotidate, n-C14:0) (periplasm) (rxn08797_c0), EC 3.1.1.5
   H2O + 1-tetradecanoyl-sn-glycerol 3-phosphate <=> H+ + Glycerol-3-phosphate + Myristic acid  (cytosol)
   Genes: (C813_RS28360 and C813_RS35205) or pldB

43. glycerol-3-phosphate acyltransferase (C18:1) (rxn08552_c0), EC 2.3.1.15
   2 H+ + Glycerol-3-phosphate + Octadecenoyl-ACP => ACP + 1-octadec-11-enoyl-sn-glycerol 3-phosphate  (cytosol)
   Genes: plsB or plsY

44. 1-octadec-7-enoyl-sn-glycerol 3-phosphate O-acyltransferase (n-C18:1) (rxn08089_c0), EC 2.3.1.51
   H+ + Octadecenoyl-ACP + 1-octadec-11-enoyl-sn-glycerol 3-phosphate => ACP + 1,2-dioctadec-11-enoyl-sn-glycerol 3-phosphate  (cytosol)
   Genes: plsC

45. diacylglycerol kinase (n-C18:1) (rxn08300_c0), EC 2.7.1.107
   ATP + 1,2-Diacyl-sn-glycerol dioctadec-11-enoyl <=> ADP + 1,2-dioctadec-11-enoyl-sn-glycerol 3-phosphate  (cytosol)
   Genes: C813_RS33190 and C813_RS44500

46. CDP-diacylglycerol synthetase (n-C18:1) (rxn08312_c0), EC 2.7.7.41
   CTP + 1,2-dioctadec-11-enoyl-sn-glycerol 3-phosphate <=> PPi + H+ + CDP-1,2-dioctadec-11-enoylglycerol  (cytosol)
   Genes: cdsA

47. CDP-Diacylglycerol pyrophostatase (n-C18:1) (rxn08205_c0), EC 3.6.1.26
   H2O + CDP-1,2-dioctadec-11-enoylglycerol => CMP + H+ + 1,2-dioctadec-11-enoyl-sn-glycerol 3-phosphate  (cytosol)
   Genes: C813_RS45550

48. Phosphatidylserine syntase (n-C18:1) (rxn09211_c0), EC 2.7.8.8
   L-Serine + CDP-1,2-dioctadec-11-enoylglycerol => CMP + 2 H+ + phosphatidylserine dioctadec-11-enoyl  (cytosol)
   Genes: pssA

49. Phosphatidylserine decarboxylase (n-C18:1) (rxn09203_c0), EC 4.1.1.65
   2 H+ + phosphatidylserine dioctadec-11-enoyl <=> CO2 + phosphatidylethanolamine dioctadec-11-enoyl  (cytosol)
   Genes: asd

50. Phosphatidylglycerol synthase (n-C14:1) (rxn09110_c0), EC 2.7.8.5
   Glycerol-3-phosphate + CDP-1,2-ditetradec-7-enoylglycerol <=> CMP + Phosphatidylglycerophosphate ditetradec-7-enoyl  (cytosol)
   Genes: pgsA

51. phosphatidylglycerol phosphate phosphatase (n-C14:1) (rxn09103_c0), EC 3.1.3.27
   H2O + Phosphatidylglycerophosphate ditetradec-7-enoyl => Phosphate + H+ + Phosphatidylglycerol ditetradec-7-enoyl  (cytosol)
   Genes: pgpA or pgpB

52. Lysophospholipase L2 (2-acylglycerophosphotidate, n-C14:0) (rxn08818_c0), EC 3.1.1.5
   H2O + 2-tetradecanoyl-sn-glycerol 3-phosphate <=> 2 H+ + Glycerol-3-phosphate + Myristic acid  (cytosol)
   Genes: (C813_RS28360 and C813_RS35205) or pldB

53. glycerol-3-phosphate acyltransferase (C14:1) (rxn08548_c0), EC 2.3.1.15
   2 H+ + Glycerol-3-phosphate + Tetradecenoyl-ACP => ACP + 1-tetradec-7-enoyl-sn-glycerol 3-phosphate  (cytosol)
   Genes: plsB or plsY

54. Lysophospholipase L1 (2-acylglycerophosphotidate, n-C14:1) (periplasm) (rxn08798_c0), EC 3.1.1.5
   H2O + 1-tetradec-7-enoyl-sn-glycerol 3-phosphate => 2 H+ + Glycerol-3-phosphate + tetradecenoate  (cytosol)
   Genes: (C813_RS28360 and C813_RS35205) or pldB

55. glycerol-3-phosphate acyltransferase (C16:1) (rxn08550_c0), EC 2.3.1.15
   2 H+ + Glycerol-3-phosphate + Hexadecenoyl-ACP => ACP + 1-hexadec-9-enoyl-sn-glycerol 3-phosphate  (cytosol)
   Genes: plsB or plsY

56. 1-hexadec-7-enoyl-sn-glycerol 3-phosphate O-acyltransferase (n-C16:1) (rxn08087_c0), EC 2.3.1.51
   H+ + Hexadecenoyl-ACP + 1-hexadec-9-enoyl-sn-glycerol 3-phosphate => ACP + 1,2-dihexadec-9-enoyl-sn-glycerol 3-phosphate  (cytosol)
   Genes: plsC

57. CDP-diacylglycerol synthetase (n-C16:1) (rxn08310_c0), EC 2.7.7.41
   CTP + 1,2-dihexadec-9-enoyl-sn-glycerol 3-phosphate <=> PPi + H+ + CDP-1,2-dihexadec-9-enoylglycerol  (cytosol)
   Genes: cdsA

58. Phosphatidylserine syntase (n-C16:1) (rxn09209_c0), EC 2.7.8.8
   L-Serine + CDP-1,2-dihexadec-9-enoylglycerol => CMP + 2 H+ + phosphatidylserine dihexadec-9-enoyl  (cytosol)
   Genes: pssA

59. Phosphatidylserine decarboxylase (n-C16:1) (rxn09201_c0), EC 4.1.1.65
   2 H+ + phosphatidylserine dihexadec-9-enoyl <=> CO2 + phosphatidylethanolamine dihexadec-9enoyl  (cytosol)
   Genes: asd

60. CDP-Diacylglycerol pyrophostatase (n-C16:1) (rxn08203_c0), EC 3.6.1.26
   H2O + CDP-1,2-dihexadec-9-enoylglycerol => CMP + H+ + 1,2-dihexadec-9-enoyl-sn-glycerol 3-phosphate  (cytosol)
   Genes: C813_RS45550

61. diacylglycerol kinase (n-C16:1) (rxn08298_c0), EC 2.7.1.107
   ATP + 1,2-Diacyl-sn-glycerol dihexadec-9-enoyl <=> ADP + 1,2-dihexadec-9-enoyl-sn-glycerol 3-phosphate  (cytosol)
   Genes: C813_RS33190 and C813_RS44500

62. Phosphatidylglycerol synthase (n-C16:1) (rxn09112_c0), EC 2.7.8.5
   Glycerol-3-phosphate + CDP-1,2-dihexadec-9-enoylglycerol <=> CMP + Phosphatidylglycerophosphate dihexadec-9-enoyl  (cytosol)
   Genes: pgsA

63. phosphatidylglycerol phosphate phosphatase (n-C16:1) (rxn09105_c0), EC 3.1.3.27
   H2O + Phosphatidylglycerophosphate dihexadec-9-enoyl => Phosphate + H+ + Phosphatidylglycerol dihexadec-9-enoyl  (cytosol)
   Genes: pgpA or pgpB

64. Lysophospholipase L1 (2-acylglycerophosphotidate, n-C16:1) (periplasm) (rxn08800_c0), EC 3.1.1.5
   H2O + 1-hexadec-9-enoyl-sn-glycerol 3-phosphate <=> 2 H+ + Glycerol-3-phosphate + hexadecenoate  (cytosol)
   Genes: (C813_RS28360 and C813_RS35205) or pldB

65. glycerol-3-phosphate acyltransferase (C16:0) (rxn08549_c0), EC 2.3.1.15
   2 H+ + Glycerol-3-phosphate + Palmitoyl-ACP => ACP + 1-hexadecanoyl-sn-glycerol 3-phosphate  (cytosol)
   Genes: plsB or plsY

66. 1-hexadecanoyl-sn-glycerol 3-phosphate O-acyltransferase (n-C16:0) (rxn08086_c0), EC 2.3.1.51
   H+ + Palmitoyl-ACP + 1-hexadecanoyl-sn-glycerol 3-phosphate => ACP + 1,2-dihexadecanoyl-sn-glycerol 3-phosphate  (cytosol)
   Genes: plsC

67. diacylglycerol kinase (n-C16:0) (rxn08297_c0), EC 2.7.1.107
   ATP + 1,2-Diacyl-sn-glycerol dihexadecanoyl <=> ADP + 1,2-dihexadecanoyl-sn-glycerol 3-phosphate  (cytosol)
   Genes: C813_RS33190 and C813_RS44500

68. CDP-diacylglycerol synthetase (n-C16:0) (rxn08309_c0), EC 2.7.7.41
   CTP + 1,2-dihexadecanoyl-sn-glycerol 3-phosphate <=> PPi + H+ + CDP-1,2-dihexadecanoylglycerol  (cytosol)
   Genes: cdsA

69. CDP-Diacylglycerol pyrophostatase (n-C16:0) (rxn08202_c0), EC 3.6.1.26
   H2O + CDP-1,2-dihexadecanoylglycerol => CMP + H+ + 1,2-dihexadecanoyl-sn-glycerol 3-phosphate  (cytosol)
   Genes: C813_RS45550

70. Phosphatidylserine syntase (n-C16:0) (rxn09208_c0), EC 2.7.8.8
   L-Serine + CDP-1,2-dihexadecanoylglycerol => CMP + 2 H+ + phosphatidylserine dihexadecanoyl  (cytosol)
   Genes: pssA

71. Phosphatidylserine decarboxylase (n-C16:0) (rxn09200_c0), EC 4.1.1.65
   2 H+ + phosphatidylserine dihexadecanoyl <=> CO2 + phosphatidylethanolamine dihexadecanoyl  (cytosol)
   Genes: asd

72. Lysophospholipase L1 (2-acylglycerophosphoglycerol, n-C16:1) (periplasm) (rxn08814_c0), EC 3.1.1.5
   H2O + 1-Acyl-sn-glycero-3-phosphoglycerol hexadec-9-enoyl <=> H+ + Glycerophosphoglycerol + hexadecenoate  (cytosol)
   Genes: (C813_RS28360 and C813_RS35205) or pldB

73. Glycerophosphodiester phosphodiesterase (Glycerophosphoglycerol) (rxn08669_c0), EC 3.1.4.46
   H2O + Glycerophosphoglycerol => H+ + Glycerol-3-phosphate + Glycerol  (cytosol)
   Genes: ugpQ or glpQ

74. Lysophospholipase L2 (2-acylglycerophosphoglycerol, n-C12:0) (rxn08845_c0), EC 3.1.1.5
   H2O + 2-Acyl-sn-glycero-3-phosphoglycerol dodecanoyl <=> H+ + ddca + Glycerophosphoglycerol  (cytosol)
   Genes: (C813_RS28360 and C813_RS35205) or pldB

75. Lysophospholipase L1 (2-acylglycerophosphoethanolamine, n-C12:0) (periplasm) (rxn08803_c0), EC 3.1.1.5
   H2O + 1-Acyl-sn-glycero-3-phosphoethanolamine dodecanoyl <=> H+ + Glycerophosphoethanolamine + ddca  (cytosol)
   Genes: (C813_RS28360 and C813_RS35205) or pldB

76. Lysophospholipase L2 (2-acylglycerophosphoethanolamine, n-C18:1) (rxn08844_c0), EC 3.1.1.5
   H2O + 2-Acyl-sn-glycero-3-phosphoethanolamine octadec-11-enoyl <=> H+ + Glycerophosphoethanolamine + octadecenoate  (cytosol)
   Genes: (C813_RS28360 and C813_RS35205) or pldB

77. Lysophospholipase L2 (2-acylglycerophosphoethanolamine, n-C14:0) (rxn08839_c0), EC 3.1.1.5
   H2O + 2-Acyl-sn-glycero-3-phosphoethanolamine tetradecanoyl <=> H+ + Glycerophosphoethanolamine + Myristic acid  (cytosol)
   Genes: (C813_RS28360 and C813_RS35205) or pldB

78. Lysophospholipase L2 (2-acylglycerophosphoethanolamine, n-C18:0) (rxn08843_c0), EC 3.1.1.5
   H2O + 2-Acyl-sn-glycero-3-phosphoethanolamine (n-C18:0) <=> H+ + Glycerophosphoethanolamine + ocdca  (cytosol)
   Genes: (C813_RS28360 and C813_RS35205) or pldB

79. Lysophospholipase L1 (2-acylglycerophosphoethanolamine, n-C14:0) (periplasm) (rxn08804_c0), EC 3.1.1.5
   H2O + 1-Acyl-sn-glycero-3-phosphoethanolamine tetradecanoyl <=> H+ + Glycerophosphoethanolamine + Myristic acid  (cytosol)
   Genes: (C813_RS28360 and C813_RS35205) or pldB

80. sn-Glycero-3-phosphoethanolamine glycerophosphohydrolase (rxn01073_c0), EC 3.1.4.2, 3.1.4.46
   H2O + Glycerophosphoethanolamine => H+ + Glycerol-3-phosphate + Aminoethanol  (cytosol)
   Genes: ugpQ or glpQ

81. ethanolamine ammonia-lyase (acetaldehyde-forming) (rxn00539_c0), EC 4.3.1.7
   Aminoethanol => NH3 + Acetaldehyde  (cytosol)
   Genes: C813_RS41085 or eutC

82. Lysophospholipase L1 (2-acylglycerophosphoethanolamine, n-C16:0) (periplasm) (rxn08806_c0), EC 3.1.1.5
   H2O + 1-Acyl-sn-glycero-3-phosphoethanolamine hexadecanoyl <=> H+ + Palmitate + Glycerophosphoethanolamine  (cytosol)
   Genes: (C813_RS28360 and C813_RS35205) or pldB

83. Lysophospholipase L1 (2-acylglycerophosphoglycerol, n-C16:0) (periplasm) (rxn08813_c0), EC 3.1.1.5
   H2O + 1-Acyl-sn-glycero-3-phosphoglycerol hexadecanoyl <=> H+ + Palmitate + Glycerophosphoglycerol  (cytosol)
   Genes: (C813_RS28360 and C813_RS35205) or pldB

84. Lysophospholipase L2 (2-acylglycerophosphoglycerol, n-C16:0) (rxn08848_c0), EC 3.1.1.5
   H2O + 2-Acyl-sn-glycero-3-phosphoglycerol hexadecanoyl <=> H+ + Palmitate + Glycerophosphoglycerol  (cytosol)
   Genes: (C813_RS28360 and C813_RS35205) or pldB

85. Lysophospholipase L1 (2-acylglycerophosphoglycerol, n-C18:0) (periplasm) (rxn08815_c0), EC 3.1.1.5
   H2O + 1-Acyl-sn-glycero-3-phosphoglycerol octadecanoyl <=> H+ + ocdca + Glycerophosphoglycerol  (cytosol)
   Genes: (C813_RS28360 and C813_RS35205) or pldB

86. Lysophospholipase L2 (2-acylglycerophosphoglycerol, n-C18:0) (rxn08850_c0), EC 3.1.1.5
   H2O + 2-Acyl-sn-glycero-3-phosphoglycerol octadecanoyl <=> H+ + ocdca + Glycerophosphoglycerol  (cytosol)
   Genes: (C813_RS28360 and C813_RS35205) or pldB

87. Lysophospholipase L1 (2-acylglycerophosphoglycerol, n-C14:1) (periplasm) (rxn08812_c0), EC 3.1.1.5
   H2O + 1-Acyl-sn-glycero-3-phosphoglycerol tetradec-7-enoyl <=> H+ + Glycerophosphoglycerol + tetradecenoate  (cytosol)
   Genes: (C813_RS28360 and C813_RS35205) or pldB

88. Lysophospholipase L2 (2-acylglycerophosphoglycerol, n-C14:0) (rxn08846_c0), EC 3.1.1.5
   H2O + 2-Acyl-sn-glycero-3-phosphoglycerol tetradecanoyl <=> H+ + Glycerophosphoglycerol + Myristic acid  (cytosol)
   Genes: (C813_RS28360 and C813_RS35205) or pldB

89. Lysophospholipase L2 (2-acylglycerophosphoglycerol, n-C18:1) (rxn08851_c0), EC 3.1.1.5
   H2O + 2-Acyl-sn-glycero-3-phosphoglycerol octadec-11-enoyl <=> H+ + Glycerophosphoglycerol + octadecenoate  (cytosol)
   Genes: (C813_RS28360 and C813_RS35205) or pldB

90. Lysophospholipase L1 (2-acylglycerophosphoglycerol, n-C12:0) (periplasm) (rxn08810_c0), EC 3.1.1.5
   H2O + 1-Acyl-sn-glycero-3-phosphoglycerol dodecanoyl <=> H+ + ddca + Glycerophosphoglycerol  (cytosol)
   Genes: (C813_RS28360 and C813_RS35205) or pldB

91. Lysophospholipase L1 (2-acylglycerophosphoglycerol, n-C14:0) (periplasm) (rxn08811_c0), EC 3.1.1.5
   H2O + 1-Acyl-sn-glycero-3-phosphoglycerol tetradecanoyl <=> H+ + Glycerophosphoglycerol + Myristic acid  (cytosol)
   Genes: (C813_RS28360 and C813_RS35205) or pldB

92. Lysophospholipase L1 (2-acylglycerophosphoglycerol, n-C18:1) (periplasm) (rxn08816_c0), EC 3.1.1.5
   H2O + 1-Acyl-sn-glycero-3-phosphoglycerol octadec-11-enoyl <=> H+ + Glycerophosphoglycerol + octadecenoate  (cytosol)
   Genes: (C813_RS28360 and C813_RS35205) or pldB

93. Lysophospholipase L2 (2-acylglycerophosphoglycerol, n-C16:1) (rxn08849_c0), EC 3.1.1.5
   H2O + 2-Acyl-sn-glycero-3-phosphoglycerol hexadec-9-enoyl <=> H+ + Glycerophosphoglycerol + hexadecenoate  (cytosol)
   Genes: (C813_RS28360 and C813_RS35205) or pldB

94. Lysophospholipase L2 (2-acylglycerophosphoethanolamine, n-C16:1) (rxn08842_c0), EC 3.1.1.5
   H2O + 2-Acyl-sn-glycero-3-phosphoethanolamine hexadec-9-enoyl <=> H+ + Glycerophosphoethanolamine + hexadecenoate  (cytosol)
   Genes: (C813_RS28360 and C813_RS35205) or pldB

95. Lysophospholipase L1 (2-acylglycerophosphoethanolamine, n-C14:1) (periplasm) (rxn08805_c0), EC 3.1.1.5
   H2O + 1-Acyl-sn-glycero-3-phosphoethanolamine tetradec-7-enoyl <=> H+ + Glycerophosphoethanolamine + tetradecenoate  (cytosol)
   Genes: (C813_RS28360 and C813_RS35205) or pldB

96. 1-tetradec-7-enoyl-sn-glycerol 3-phosphate O-acyltransferase (n-C14:1) (rxn08085_c0), EC 2.3.1.51
   H+ + Tetradecenoyl-ACP + 1-tetradec-7-enoyl-sn-glycerol 3-phosphate => ACP + 1,2-ditetradec-7-enoyl-sn-glycerol 3-phosphate  (cytosol)
   Genes: plsC

97. diacylglycerol kinase (n-C14:1) (rxn08296_c0), EC 2.7.1.107
   ATP + 1,2-Diacyl-sn-glycerol ditetradec-7-enoyl <=> ADP + 1,2-ditetradec-7-enoyl-sn-glycerol 3-phosphate  (cytosol)
   Genes: C813_RS33190 and C813_RS44500

98. CDP-diacylglycerol synthetase (n-C14:1) (rxn08308_c0), EC 2.7.7.41
   CTP + 1,2-ditetradec-7-enoyl-sn-glycerol 3-phosphate <=> PPi + H+ + CDP-1,2-ditetradec-7-enoylglycerol  (cytosol)
   Genes: cdsA

99. CDP-Diacylglycerol pyrophostatase (n-C14:1) (rxn08201_c0), EC 3.6.1.26
   H2O + CDP-1,2-ditetradec-7-enoylglycerol => CMP + H+ + 1,2-ditetradec-7-enoyl-sn-glycerol 3-phosphate  (cytosol)
   Genes: C813_RS45550

100. Phosphatidylserine syntase (n-C14:1) (rxn09207_c0), EC 2.7.8.8
   L-Serine + CDP-1,2-ditetradec-7-enoylglycerol => CMP + 2 H+ + phosphatidylserine ditetradec-7-enoyl  (cytosol)
   Genes: pssA

101. Phosphatidylserine decarboxylase (n-C14:1) (rxn09199_c0), EC 4.1.1.65
   2 H+ + phosphatidylserine ditetradec-7-enoyl <=> CO2 + phosphatidylethanolamine ditetradec-7-enoyl  (cytosol)
   Genes: asd

102. 1-octadecanoyl-sn-glycerol 3-phosphate O-acyltransferase (n-C18:0) (rxn08088_c0), EC 2.3.1.51
   2 H+ + Octadecanoyl-ACP + 1-octadecanoyl-sn-glycerol 3-phosphate => ACP + 1,2-dioctadecanoyl-sn-glycerol 3-phosphate  (cytosol)
   Genes: plsC

103. CDP-diacylglycerol synthetase (n-C18:0) (rxn08311_c0), EC 2.7.7.41
   CTP + 1,2-dioctadecanoyl-sn-glycerol 3-phosphate <=> PPi + H+ + CDP-1,2-dioctadecanoylglycerol  (cytosol)
   Genes: cdsA

104. Phosphatidylserine syntase (n-C18:0) (rxn09210_c0), EC 2.7.8.8
   L-Serine + CDP-1,2-dioctadecanoylglycerol => CMP + 2 H+ + phosphatidylserine dioctadecanoyl  (cytosol)
   Genes: pssA

105. Phosphatidylserine decarboxylase (n-C18:0) (rxn09202_c0), EC 4.1.1.65
   2 H+ + phosphatidylserine dioctadecanoyl <=> CO2 + phosphatidylethanolamine dioctadecanoyl  (cytosol)
   Genes: asd

106. CDP-Diacylglycerol pyrophostatase (n-C18:0) (rxn08204_c0), EC 3.6.1.26
   H2O + CDP-1,2-dioctadecanoylglycerol => CMP + H+ + 1,2-dioctadecanoyl-sn-glycerol 3-phosphate  (cytosol)
   Genes: C813_RS45550

107. diacylglycerol kinase (n-C18:0) (rxn08299_c0), EC 2.7.1.107
   ATP + 1,2-Diacyl-sn-glycerol dioctadecanoyl <=> ADP + 1,2-dioctadecanoyl-sn-glycerol 3-phosphate  (cytosol)
   Genes: C813_RS33190 and C813_RS44500

108. sn-Glycero-3-phosphocholine glycerophosphohydrolase (rxn00758_c0), EC 3.1.4.2, 3.1.4.46
   H2O + Glycerophosphocholine => H+ + Glycerol-3-phosphate + Choline  (cytosol)
   Genes: ugpQ or glpQ

109. Lysophospholipase L2 (2-acylglycerophosphoglycerol, n-C14:1) (rxn08847_c0), EC 3.1.1.5
   H2O + 2-Acyl-sn-glycero-3-phosphoglycerol tetradec-7-enoyl => H+ + Glycerophosphoglycerol + tetradecenoate  (cytosol)
   Genes: (C813_RS28360 and C813_RS35205) or pldB

110. Lysophospholipase L2 (2-acylglycerophosphoethanolamine, n-C14:1) (rxn08840_c0), EC 3.1.1.5
   H2O + 2-Acyl-sn-glycero-3-phosphoethanolamine tetradec-7-enoyl => H+ + Glycerophosphoethanolamine + tetradecenoate  (cytosol)
   Genes: (C813_RS28360 and C813_RS35205) or pldB

111. Lysophospholipase L1 (2-acylglycerophosphoethanolamine, n-C18:0) (periplasm) (rxn08808_c0), EC 3.1.1.5
   H2O + H+ + L-2-Lysophosphatidylethanolamine => Glycerophosphoethanolamine + ocdca  (cytosol)
   Genes: (C813_RS28360 and C813_RS35205) or pldB

112. Lysophospholipase L2 (2-acylglycerophosphotidate, n-C14:1) (rxn08819_c0), EC 3.1.1.5
   H2O + 2-tetradec-7-enoyl-sn-glycerol 3-phosphate => 2 H+ + Glycerol-3-phosphate + tetradecenoate  (cytosol)
   Genes: (C813_RS28360 and C813_RS35205) or pldB